# Metabolic pathways - Erysipelothrix enhydrae (part 2 of 2)
KEGG pathway eeh01100
Organism: Erysipelothrix enhydrae (Prokaryotes > Bacteria > other Bacillota > Erysipelothrix)
Genes are placed on KEGG's reference pathway by orthology. The organism may not use every step.
Only part of this genome's gene assignments is listed here.

## Further reactions
  GDP <=> GTP. GTP + Pyruvate <=> GDP + Phosphoenolpyruvate (R00430, EC 2.7.1.40). Catalysed by pyruvate kinase: pyk.
  Guanine <=> GMP. GMP + Diphosphate <=> Guanine + 5-Phospho-alpha-D-ribose 1-diphosphate (R01229, EC 2.4.2.8). Catalysed by hypoxanthine phosphoribosyltransferase: hpt (LLS04_02755).
  Xanthine <=> Xanthosine 5'-phosphate. Xanthosine 5'-phosphate + Diphosphate <=> Xanthine + 5-Phospho-alpha-D-ribose 1-diphosphate (R02142, EC 2.4.2.8). Catalysed by hypoxanthine phosphoribosyltransferase: hpt.
  Xanthosine <=> Xanthine. Xanthosine + Orthophosphate <=> Xanthine + alpha-D-Ribose 1-phosphate (R02297, EC 2.4.2.1). Catalysed by purine-nucleoside phosphorylase: deoD.
  dGTP <=> dGMP. dGTP + H2O <=> dGMP + Diphosphate (R01855, EC 3.6.1.-). Catalysed by XTP/dITP diphosphohydrolase: rdgB (LLS04_06090).
  Deoxyguanosine <=> Guanine. Deoxyguanosine + Orthophosphate <=> Guanine + 2-Deoxy-D-ribose 1-phosphate (R01969, EC 2.4.2.1). Catalysed by purine-nucleoside phosphorylase: deoD.
  Tetrahydrofolate <=> 10-Formyltetrahydrofolate. L-Methionyl-tRNA + 10-Formyltetrahydrofolate <=> Tetrahydrofolate + N-Formylmethionyl-tRNA (R03940, EC 2.1.2.9). Catalysed by methionyl-tRNA formyltransferase: fmt (LLS04_05780).
  Adenosine <=> Adenine. Adenosine + Orthophosphate <=> Adenine + alpha-D-Ribose 1-phosphate (R01561, EC 2.4.2.1). Catalysed by purine-nucleoside phosphorylase: deoD.
  dATP <=> dADP. dATP + Pyruvate <=> dADP + Phosphoenolpyruvate (R01138, EC 2.7.1.40). Catalysed by pyruvate kinase: pyk.
  Deoxyadenosine <=> Adenine. Deoxyadenosine + Orthophosphate <=> Adenine + 2-Deoxy-D-ribose 1-phosphate (R02557, EC 2.4.2.1). Catalysed by purine-nucleoside phosphorylase: deoD.
  Hypoxanthine <=> Deoxyinosine. Deoxyinosine + Orthophosphate <=> Hypoxanthine + 2-Deoxy-D-ribose 1-phosphate (R02748, EC 2.4.2.1). Catalysed by purine-nucleoside phosphorylase: deoD.
  IMP <=> Hypoxanthine. IMP + Diphosphate <=> Hypoxanthine + 5-Phospho-alpha-D-ribose 1-diphosphate (R01132, EC 2.4.2.8). Catalysed by hypoxanthine phosphoribosyltransferase: hpt.
  IMP <=> GMP. IMP + Ammonia + NADP+ <=> GMP + NADPH + H+ (R01134, EC 1.7.1.7). Catalysed by GMP reductase: guaC (LLS04_03200).
  Dimethylallyl diphosphate <=> tRNA containing 6-isopentenyladenosine. Dimethylallyl diphosphate + tRNA adenine <=> Diphosphate + tRNA containing 6-isopentenyladenosine (R01122, EC 2.5.1.75). Catalysed by tRNA dimethylallyltransferase: miaA (LLS04_03395).
  2-Oxobutanoate <=> Propanoyl-CoA. 2-Oxobutanoate + CoA <=> Propanoyl-CoA + Formate (R06987, EC 2.3.1.54). Catalysed by formate C-acetyltransferase: pflB.
  D-Fructose 1-phosphate <=> Glycerone phosphate. D-Fructose 1-phosphate <=> Glycerone phosphate + D-Glyceraldehyde (R02568, EC 4.1.2.13). Catalysed by fructose-bisphosphate aldolase, class II: fba.
  beta-D-Glucose <=> beta-D-Glucose 6-phosphate. ATP + beta-D-Glucose <=> ADP + beta-D-Glucose 6-phosphate (R01600, EC 2.7.1.2). Catalysed by glucokinase: LLS04_04595, LLS04_08270.
  alpha-D-Glucose 6-phosphate <=> alpha-D-Glucose. Protein N(pi)-phospho-L-histidine + D-Glucose <=> Protein histidine + alpha-D-Glucose 6-phosphate (R02738, EC 2.7.1.199). Catalysed by glucose PTS system EIICBA or EIICB component: LLS04_04515.
  Cytidine <=> Uridine. Cytidine + H2O <=> Uridine + Ammonia (R01878, EC 3.5.4.5). Catalysed by cytidine deaminase: cdd (LLS04_08090).
  Cytidine <=> Cytosine. Cytidine + Orthophosphate <=> Cytosine + alpha-D-Ribose 1-phosphate (R02296, EC 2.4.2.2). Catalysed by pyrimidine-nucleoside phosphorylase: LLS04_08200.
  CMP <=> Cytidine. ATP + Cytidine <=> ADP + CMP (R00513, EC 2.7.1.48). Catalysed by uridine kinase: udk (LLS04_05750).
  CMP <=> Cytidine. UTP + Cytidine <=> UDP + CMP (R00516). Catalysed by uridine kinase: udk.
  CMP <=> Cytidine. GTP + Cytidine <=> GDP + CMP (R00517, EC 2.7.1.48). Catalysed by uridine kinase: udk.
  CMP <=> Cytidine. dATP + Cytidine <=> dADP + CMP (R01548). Catalysed by uridine kinase: udk.
  CMP <=> Cytidine. dGTP + Cytidine <=> dGDP + CMP (R02091). Catalysed by uridine kinase: udk.
  CMP <=> Cytidine. dCTP + Cytidine <=> dCDP + CMP (R02371). Catalysed by uridine kinase: udk.
  CMP <=> Cytidine. dUTP + Cytidine <=> dUDP + CMP (R02372). Catalysed by uridine kinase: udk.
  CDP <=> CMP. ATP + CMP <=> ADP + CDP (R00512, EC 2.7.4.25). Catalysed by CMP/dCMP kinase: cmk (LLS04_07995).
  dUDP <=> dUMP. ATP + dUMP <=> ADP + dUDP (R02098, EC 2.7.4.9). Catalysed by dTMP kinase: tmk.
  Glutaconyl-1-CoA <=> Crotonoyl-CoA. Glutaconyl-1-CoA <=> Crotonoyl-CoA + CO2 (R03028, EC 1.3.8.6, 7.2.4.5). Catalysed by carboxybiotin decarboxylase: LLS04_07030.
  L-Serine <=> Dehydroalanine. L-Serine <=> Dehydroalanine + H2O (R00590, EC 4.3.1.17). Catalysed by L-serine dehydratase: sdaAA, sdaAB.
  L-Serine <=> 5,10-Methylenetetrahydromethanopterin. L-Serine + 5,6,7,8-Tetrahydromethanopterin <=> 5,10-Methylenetetrahydromethanopterin + Glycine + H2O (R09099, EC 2.1.2.1). Catalysed by glycine hydroxymethyltransferase: glyA.
  Chitobiose <=> N-Acetyl-D-glucosamine. Chitobiose + H2O <=> 2 N-Acetyl-D-glucosamine (R00022, EC 3.2.1.52). Catalysed by hexosaminidase: LLS04_04525, LLS04_06935.
  Hydroxyproline <=> L-1-Pyrroline-3-hydroxy-5-carboxylate. Hydroxyproline + NAD+ <=> L-1-Pyrroline-3-hydroxy-5-carboxylate + NADH + H+ (R03291, EC 1.5.1.2). Catalysed by pyrroline-5-carboxylate reductase: proC.
  Hydroxyproline <=> L-1-Pyrroline-3-hydroxy-5-carboxylate. Hydroxyproline + NADP+ <=> L-1-Pyrroline-3-hydroxy-5-carboxylate + NADPH + H+ (R03293, EC 1.5.1.2). Catalysed by pyrroline-5-carboxylate reductase: proC.
  UMP <=> Uracil. UMP + Diphosphate <=> Uracil + 5-Phospho-alpha-D-ribose 1-diphosphate (R00966, EC 2.4.2.9). Catalysed by uracil phosphoribosyltransferase: upp (LLS04_02790); pyrimidine operon attenuation protein / uracil phosphoribosyltransferase: pyrR (LLS04_03455), pyrR (LLS04_06280).
  UMP <=> Uridine. UTP + Uridine <=> UDP + UMP (R00967). Catalysed by uridine kinase: udk.
  UMP <=> Uridine. GTP + Uridine <=> GDP + UMP (R00968, EC 2.7.1.48). Catalysed by uridine kinase: udk.
  UMP <=> Uridine. ITP + Uridine <=> IDP + UMP (R00970). Catalysed by uridine kinase: udk.
  UMP <=> Uridine. dGTP + Uridine <=> dGDP + UMP (R01880). Catalysed by uridine kinase: udk.
  UMP <=> Uridine. dTTP + Uridine <=> dTDP + UMP (R02097). Catalysed by uridine kinase: udk.
  UMP <=> Uridine. dCTP + Uridine <=> dCDP + UMP (R02327). Catalysed by uridine kinase: udk.
  UMP <=> Uridine. dUTP + Uridine <=> dUDP + UMP (R02332). Catalysed by uridine kinase: udk.
  Thiamin diphosphate <=> Thiamin monophosphate. Thiamin diphosphate + H2O <=> Thiamin monophosphate + Orthophosphate (R00615, EC 3.6.1.-). Catalysed by ribosome biogenesis GTPase / thiamine phosphate phosphatase: rsgA.
  UDP-N-acetylmuramoyl-L-alanyl-gamma-D-glutamyl-meso-2,6-diaminopimelate <=> UDP-N-acetylmuramoyl-L-alanyl-D-glutamyl-6-carboxy-L-lysyl-D-alanyl-D-alanine. ATP + UDP-N-acetylmuramoyl-L-alanyl-gamma-D-glutamyl-meso-2,6-diaminopimelate + D-Alanyl-D-alanine <=> ADP + Orthophosphate + UDP-N-acetylmuramoyl-L-alanyl-D-glutamyl-6-carboxy-L-lysyl-D-alanyl-D-alanine (R04617, EC 6.3.2.10). Catalysed by UDP-N-acetylmuramoyl-tripeptide--D-alanyl-D-alanine ligase: murF (LLS04_06400).
  UDP-N-acetylmuramoyl-L-alanyl-D-glutamyl-6-carboxy-L-lysyl-D-alanyl-D-alanine <=> Undecaprenyl-diphospho-N-acetylmuramoyl-L-alanyl-D-glutamyl-meso-2,6-diaminopimeloyl-D-alanyl-D-alanine. UDP-N-acetylmuramoyl-L-alanyl-D-glutamyl-6-carboxy-L-lysyl-D-alanyl-D-alanine + di-trans,poly-cis-Undecaprenyl phosphate <=> UMP + Undecaprenyl-diphospho-N-acetylmuramoyl-L-alanyl-D-glutamyl-meso-2,6-diaminopimeloyl-D-alanyl-D-alanine (R05630, EC 2.7.8.13). Catalysed by phospho-N-acetylmuramoyl-pentapeptide-transferase: mraY (LLS04_06015).
  Undecaprenyl-diphospho-N-acetylmuramoyl-L-alanyl-D-glutamyl-meso-2,6-diaminopimeloyl-D-alanyl-D-alanine <=> Undecaprenyl-diphospho-N-acetylmuramoyl-(N-acetylglucosamine)-L-alanyl-D-glutamyl-meso-2,6-diaminopimeloyl-D-alanyl-D-alanine. Undecaprenyl-diphospho-N-acetylmuramoyl-L-alanyl-D-glutamyl-meso-2,6-diaminopimeloyl-D-alanyl-D-alanine + UDP-N-acetyl-alpha-D-glucosamine <=> Undecaprenyl-diphospho-N-acetylmuramoyl-(N-acetylglucosamine)-L-alanyl-D-glutamyl-meso-2,6-diaminopimeloyl-D-alanyl-D-alanine + UDP (R05032, EC 2.4.1.227). Catalysed by UDP-N-acetylglucosamine--N-acetylmuramyl-(pentapeptide) pyrophosphoryl-undecaprenol N-acetylglucosamine transferase: murG (LLS04_07790).
  Nicotinate D-ribonucleoside <=> Nicotinate. Nicotinate D-ribonucleoside + Orthophosphate <=> Nicotinate + alpha-D-Ribose 1-phosphate + H+ (R02295, EC 2.4.2.1). Catalysed by purine-nucleoside phosphorylase: deoD.
  dGDP <=> dGTP. dGTP + Pyruvate <=> dGDP + Phosphoenolpyruvate (R01858, EC 2.7.1.40). Catalysed by pyruvate kinase: pyk.
  dGDP <=> dGMP. ATP + dGMP <=> ADP + dGDP (R02090, EC 2.7.4.8). Catalysed by guanylate kinase: gmk.
  dCDP <=> dCMP. ATP + dCMP <=> ADP + dCDP (R01665, EC 2.7.4.25). Catalysed by CMP/dCMP kinase: cmk.
  L-Alanine <=> Pyruvate. L-Alanine + NAD+ + H2O <=> Pyruvate + Ammonia + NADH + H+ (R00396, EC 1.4.1.1). Catalysed by alanine dehydrogenase: ald (LLS04_00145).
  L-Alanine <=> D-Alanine (R00401, EC 5.1.1.1). Catalysed by alanine racemase: alr (LLS04_03620), alr (LLS04_06410).
  2,3-Dihydroxytoluene <=> 2-Hydroxy-6-keto-2,4-heptadienoate. 2,3-Dihydroxytoluene + Oxygen <=> 2-Hydroxy-6-keto-2,4-heptadienoate (R04089, EC 1.13.11.2). Catalysed by catechol 2,3-dioxygenase: LLS04_03435.
  L-Citrulline <=> L-Arginine. L-Arginine + H2O <=> L-Citrulline + Ammonia (R00552, EC 3.5.3.6). Catalysed by arginine deiminase: arcA (LLS04_07205).
  O-Phospho-L-serine <=> L-Cysteine. O-Phospho-L-serine + Hydrogen sulfide <=> L-Cysteine + Orthophosphate (R07274, EC 2.5.1.47). Catalysed by cysteine synthase: cysK.
  Thymine <=> Thymidine. Thymidine + Orthophosphate <=> Thymine + 2-Deoxy-D-ribose 1-phosphate (R01570, EC 2.4.2.2). Catalysed by pyrimidine-nucleoside phosphorylase: LLS04_08200.
  HCO3- <=> CO2. HCO3- + H+ <=> CO2 + H2O (R10092, EC 4.2.1.1). Catalysed by carbonic anhydrase: LLS04_07465.
  D-Tagatose 6-phosphate <=> D-Tagatose 1,6-bisphosphate. D-Tagatose 6-phosphate + ATP <=> D-Tagatose 1,6-bisphosphate + ADP (R03236, EC 2.7.1.11). Catalysed by 6-phosphofructokinase 1: pfkA; ATP-dependent phosphofructokinase / diphosphate-dependent phosphofructokinase: LLS04_00005.
  D-Tagatose 6-phosphate <=> D-Tagatose 1,6-bisphosphate. CTP + D-Tagatose 6-phosphate <=> CDP + D-Tagatose 1,6-bisphosphate (R03237, EC 2.7.1.11). Catalysed by 6-phosphofructokinase 1: pfkA.
  D-Tagatose 6-phosphate <=> D-Tagatose 1,6-bisphosphate. UTP + D-Tagatose 6-phosphate <=> UDP + D-Tagatose 1,6-bisphosphate (R03238, EC 2.7.1.11). Catalysed by 6-phosphofructokinase 1: pfkA.
  D-Tagatose 6-phosphate <=> D-Tagatose 1,6-bisphosphate. ITP + D-Tagatose 6-phosphate <=> IDP + D-Tagatose 1,6-bisphosphate (R03239, EC 2.7.1.11). Catalysed by 6-phosphofructokinase 1: pfkA.
  3,4-Dihydroxymandelaldehyde <=> 3,4-Dihydroxyphenylethyleneglycol. 3,4-Dihydroxyphenylethyleneglycol + NAD+ <=> 3,4-Dihydroxymandelaldehyde + NADH + H+ (R04880, EC 1.1.1.1). Catalysed by acetaldehyde dehydrogenase / alcohol dehydrogenase: adhE.
  Galactitol <=> Galactitol 1-phosphate. Galactitol + Protein N(pi)-phospho-L-histidine <=> Galactitol 1-phosphate + Protein histidine (R05570, EC 2.7.1.200). Catalysed by galactitol PTS system EIIB component: LLS04_04000.
  sn-Glycerol 3-phosphate <=> Glycerol. ATP + Glycerol <=> ADP + sn-Glycerol 3-phosphate (R00847, EC 2.7.1.30). Catalysed by glycerol kinase: glpK (LLS04_04325).
  sn-Glycerol 3-phosphate <=> 1-Acyl-sn-glycerol 3-phosphate. Acyl phosphate + sn-Glycerol 3-phosphate <=> 1-Acyl-sn-glycerol 3-phosphate + Orthophosphate (R12241, EC 2.3.1.275). Catalysed by acyl phosphate:glycerol-3-phosphate acyltransferase: plsY (LLS04_07920).
  N-Acetyl-D-glucosamine 6-phosphate <=> D-Glucosamine 6-phosphate. N-Acetyl-D-glucosamine 6-phosphate + H2O <=> D-Glucosamine 6-phosphate + Acetate (R02059, EC 3.5.1.25). Catalysed by N-acetylglucosamine-6-phosphate deacetylase: nagA (LLS04_00915).
  N-Acetyl-D-glucosamine 6-phosphate <=> N-Acetylmuramic acid 6-phosphate. (R)-Lactate + N-Acetyl-D-glucosamine 6-phosphate <=> N-Acetylmuramic acid 6-phosphate + H2O (R08555, EC 4.2.1.126). Catalysed by N-acetylmuramic acid 6-phosphate etherase: murQ (LLS04_07505).
  Globotriaosylceramide <=> Globoside. H2O + Globoside <=> N-Acetyl-D-galactosamine + Globotriaosylceramide (R05963, EC 3.2.1.52). Catalysed by hexosaminidase: LLS04_04525, LLS04_06935.
  GM3 <=> GM2. GM2 + H2O <=> GM3 + N-Acetyl-D-galactosamine (R06004, EC 3.2.1.52). Catalysed by hexosaminidase: LLS04_04525, LLS04_06935.
  CDP-diacylglycerol <=> Phosphatidylglycerophosphate. CDP-diacylglycerol + sn-Glycerol 3-phosphate <=> CMP + Phosphatidylglycerophosphate (R01801, EC 2.7.8.5). Catalysed by CDP-diacylglycerol---glycerol-3-phosphate 3-phosphatidyltransferase: pgsA (LLS04_06440).
  Cardiolipin <=> Phosphatidylglycerol. 2 Phosphatidylglycerol <=> Cardiolipin + Glycerol (R07390, EC 2.7.8.-). Catalysed by cardiolipin synthase A/B: cls (LLS04_04995).
  D-Glucose 6-phosphate <=> D-Glucose. ATP + D-Glucose <=> ADP + D-Glucose 6-phosphate (R00299, EC 2.7.1.2). Catalysed by glucokinase: LLS04_04595, LLS04_08270.
  Lactosylceramide sulfate <=> Gangliotriaosylceramide-II3 sulfate. Gangliotriaosylceramide-II3 sulfate + H2O <=> Lactosylceramide sulfate + N-Acetyl-D-galactosamine (R12963, EC 3.2.1.52). Catalysed by hexosaminidase: LLS04_04525, LLS04_06935.
  Cys-Gly <=> Glycine + L-Cysteine. Cys-Gly + H2O <=> L-Cysteine + Glycine (R00899, EC 3.4.13.-). Catalysed by dipeptidase D: pepD (LLS04_06530).
  R-S-Cysteinylglycine <=> S-Substituted L-cysteine. R-S-Cysteinylglycine + H2O <=> S-Substituted L-cysteine + Glycine (R04951, EC 3.4.13.-). Catalysed by dipeptidase D: pepD.
  Peptide <=> L-Proline. Peptide + H2O <=> L-Proline + Peptide (R00135, EC 3.4.11.5). Catalysed by proline iminopeptidase: pip (LLS04_07090).
  L-Asparagine <=> L-Aspartate. ATP + L-Aspartate + Ammonia <=> AMP + Diphosphate + L-Asparagine (R00483, EC 6.3.1.1). Catalysed by aspartate--ammonia ligase: asnA (LLS04_01555).
  ITP <=> IMP. ITP + H2O <=> IMP + Diphosphate (R00720, EC 3.6.1.66). Catalysed by XTP/dITP diphosphohydrolase: rdgB.
  Ethanol <=> Acetaldehyde. Ethanol + NAD+ <=> Acetaldehyde + NADH + H+ (R00754, EC 1.1.1.1). Catalysed by acetaldehyde dehydrogenase / alcohol dehydrogenase: adhE.
  D-Ribose <=> D-Ribose 5-phosphate. ATP + D-Ribose <=> ADP + D-Ribose 5-phosphate (R01051, EC 2.7.1.15). Catalysed by ribokinase: LLS04_01500.
  Butanal <=> Butanoyl-CoA. Butanal + CoA + NAD+ <=> Butanoyl-CoA + NADH + H+ (R01172, EC 1.2.1.10). Catalysed by acetaldehyde dehydrogenase / alcohol dehydrogenase: adhE.
  Butanoylphosphate <=> Butanoic acid. ATP + Butanoic acid <=> ADP + Butanoylphosphate (R01688, EC 2.7.2.7). Catalysed by butyrate kinase: buk (LLS04_01855).
  Nicotinamide-beta-riboside <=> Nicotinamide. Nicotinamide-beta-riboside + Orthophosphate <=> Nicotinamide + alpha-D-Ribose 1-phosphate (R02294, EC 2.4.2.1). Catalysed by purine-nucleoside phosphorylase: deoD.
  Nicotinamide D-ribonucleotide <=> NAD+. ATP + Nicotinamide D-ribonucleotide <=> Diphosphate + NAD+ (R00137, EC 2.7.7.18). Catalysed by nicotinate-nucleotide adenylyltransferase: yqeK.
  Deoxycytidine <=> Deoxyuridine. Deoxycytidine + H2O <=> Deoxyuridine + Ammonia (R02485, EC 3.5.4.5). Catalysed by cytidine deaminase: cdd.
  Deoxyuridine <=> Uracil. Deoxyuridine + Orthophosphate <=> Uracil + 2-Deoxy-D-ribose 1-phosphate (R02484, EC 2.4.2.2, 2.4.2.1). Catalysed by pyrimidine-nucleoside phosphorylase: LLS04_08200; purine-nucleoside phosphorylase: deoD.
  2-Deoxy-D-ribose 5-phosphate <=> D-Glyceraldehyde 3-phosphate. 2-Deoxy-D-ribose 5-phosphate <=> D-Glyceraldehyde 3-phosphate + Acetaldehyde (R01066, EC 4.1.2.4). Catalysed by deoxyribose-phosphate aldolase: deoC (LLS04_08165).
  2-Deoxy-D-ribose 5-phosphate <=> Deoxyribose. 2-Deoxy-D-ribose 5-phosphate + ADP <=> Deoxyribose + ATP (R02750, EC 2.7.1.15). Catalysed by ribokinase: LLS04_01500.
  UDP-N-acetylmuramoyl-L-alanine <=> UDP-N-acetylmuramoyl-L-alanyl-D-glutamate. ATP + UDP-N-acetylmuramoyl-L-alanine + D-Glutamate <=> ADP + Orthophosphate + UDP-N-acetylmuramoyl-L-alanyl-D-glutamate (R02783, EC 6.3.2.9). Catalysed by UDP-N-acetylmuramoylalanine--D-glutamate ligase: murD (LLS04_06020).
  UDP-N-acetylmuramoyl-L-alanyl-gamma-D-glutamyl-L-lysine <=> UDPMurNAc(oyl-L-Ala-D-gamma-Glu-L-Lys-D-Ala-D-Ala). ATP + UDP-N-acetylmuramoyl-L-alanyl-gamma-D-glutamyl-L-lysine + D-Alanyl-D-alanine <=> ADP + Orthophosphate + UDPMurNAc(oyl-L-Ala-D-gamma-Glu-L-Lys-D-Ala-D-Ala) (R04573, EC 6.3.2.10). Catalysed by UDP-N-acetylmuramoyl-tripeptide--D-alanyl-D-alanine ligase: murF.
  UDPMurNAc(oyl-L-Ala-D-gamma-Glu-L-Lys-D-Ala-D-Ala) <=> MurAc(oyl-L-Ala-D-gamma-Glu-L-Lys-D-Ala-D-Ala)-diphospho-undecaprenol. UDPMurNAc(oyl-L-Ala-D-gamma-Glu-L-Lys-D-Ala-D-Ala) + di-trans,poly-cis-Undecaprenyl phosphate <=> UMP + MurAc(oyl-L-Ala-D-gamma-Glu-L-Lys-D-Ala-D-Ala)-diphospho-undecaprenol (R05629, EC 2.7.8.13). Catalysed by phospho-N-acetylmuramoyl-pentapeptide-transferase: mraY.
  MurAc(oyl-L-Ala-D-gamma-Glu-L-Lys-D-Ala-D-Ala)-diphospho-undecaprenol <=> Undecaprenyl-diphospho-N-acetylmuramoyl-(N-acetylglucosamine)-L-alanyl-gamma-D-glutamyl-L-lysyl-D-alanyl-D-alanine. MurAc(oyl-L-Ala-D-gamma-Glu-L-Lys-D-Ala-D-Ala)-diphospho-undecaprenol + UDP-N-acetyl-alpha-D-glucosamine <=> Undecaprenyl-diphospho-N-acetylmuramoyl-(N-acetylglucosamine)-L-alanyl-gamma-D-glutamyl-L-lysyl-D-alanyl-D-alanine + UDP (R05662, EC 2.4.1.227). Catalysed by UDP-N-acetylglucosamine--N-acetylmuramyl-(pentapeptide) pyrophosphoryl-undecaprenol N-acetylglucosamine transferase: murG.
  XTP <=> Xanthosine 5'-phosphate. XTP + H2O <=> Xanthosine 5'-phosphate + Diphosphate (R02720, EC 3.6.1.66). Catalysed by XTP/dITP diphosphohydrolase: rdgB.
  3-Mercaptolactate <=> Mercaptopyruvate. 3-Mercaptolactate + NAD+ <=> Mercaptopyruvate + NADH + H+ (R03104, EC 1.1.1.27). Catalysed by L-lactate dehydrogenase: LLS04_03760.
  UDP-N-acetylmuramoyl-L-alanine <=> UDP-N-acetylmuramate. ATP + UDP-N-acetylmuramate + L-Alanine <=> ADP + Orthophosphate + UDP-N-acetylmuramoyl-L-alanine (R03193, EC 6.3.2.8). Catalysed by UDP-N-acetylmuramate--alanine ligase: murC (LLS04_06150).
  Carbamate <=> Carbamoyl phosphate. ATP + Carbamate <=> ADP + Carbamoyl phosphate (R01395, EC 2.7.2.2). Catalysed by carbamate kinase: arcC.
  D-Allose 6-phosphate <=> D-Allulose 6-phosphate (R09030, EC 5.3.1.6). Catalysed by ribose 5-phosphate isomerase B: rpiB.
  Glutaminyl-tRNA <=> L-Glutamyl-tRNA(Gln). Glutaminyl-tRNA + L-Glutamate + Orthophosphate + ADP <=> L-Glutamyl-tRNA(Gln) + L-Glutamine + ATP + H2O (R03905, EC 6.3.5.7). Catalysed by aspartyl-tRNA(Asn)/glutamyl-tRNA(Gln) amidotransferase subunit B: gatB (LLS04_05040); aspartyl-tRNA(Asn)/glutamyl-tRNA(Gln) amidotransferase subunit C: gatC (LLS04_05030).
  L-Glutamyl-tRNA(Gln) <=> L-Glutamate. ATP + L-Glutamate + tRNA(Gln) <=> AMP + Diphosphate + L-Glutamyl-tRNA(Gln) (R03651, EC 6.1.1.24). Catalysed by nondiscriminating glutamyl-tRNA synthetase: gltX.
  Globoside <=> alpha-D-Galactosyl-(1->4)-beta-D-galactosyl-(1->4)-beta-D-glucosyl-(1<->1)-ceramide. alpha-D-Galactosyl-(1->4)-beta-D-galactosyl-(1->4)-beta-D-glucosyl-(1<->1)-ceramide + N-Acetyl-D-galactosamine <=> Globoside + H2O (R04184, EC 3.2.1.52). Catalysed by hexosaminidase: LLS04_04525, LLS04_06935.
  N-Acetyl-D-galactosaminyl-(N-acetylneuraminyl)-D-galactosyl-D-glucosylceramide <=> GM3. N-Acetyl-D-galactosaminyl-(N-acetylneuraminyl)-D-galactosyl-D-glucosylceramide + H2O <=> GM3 + N-Acetyl-D-galactosamine (R04586, EC 3.2.1.52). Catalysed by hexosaminidase: LLS04_04525, LLS04_06935.
  L-Selenocystathionine <=> Selenohomocysteine. L-Selenocystathionine + H2O <=> Selenohomocysteine + Ammonia + Pyruvate (R04941, EC 4.4.1.13). Catalysed by cysteine-S-conjugate beta-lyase: LLS04_01045.
  L-Selenomethionine <=> Selenomethionyl-tRNA(Met). ATP + L-Selenomethionine + tRNA(Met) <=> AMP + Diphosphate + Selenomethionyl-tRNA(Met) (R04773, EC 6.1.1.10). Catalysed by methionyl-tRNA synthetase: metG (LLS04_03180).
  GA2 <=> Lactosylceramide. GA2 + H2O <=> Lactosylceramide + N-Acetyl-D-galactosamine (R03492, EC 3.2.1.52). Catalysed by hexosaminidase: LLS04_04525, LLS04_06935.
  trans-3-Chloroallyl aldehyde <=> trans-3-Chloro-2-propene-1-ol. trans-3-Chloro-2-propene-1-ol + NAD+ <=> trans-3-Chloroallyl aldehyde + NADH + H+ (R05233, EC 1.1.1.1). Catalysed by acetaldehyde dehydrogenase / alcohol dehydrogenase: adhE.
  cis-3-Chloroallyl aldehyde <=> cis-3-Chloro-2-propene-1-ol. cis-3-Chloro-2-propene-1-ol + NAD+ <=> cis-3-Chloroallyl aldehyde + NADH + H+ (R05234, EC 1.1.1.1). Catalysed by acetaldehyde dehydrogenase / alcohol dehydrogenase: adhE.
  4-Chlorocatechol <=> 5-Chloro-2-hydroxymuconic semialdehyde. 4-Chlorocatechol + Oxygen <=> 5-Chloro-2-hydroxymuconic semialdehyde (R05406, EC 1.13.11.2). Catalysed by catechol 2,3-dioxygenase: LLS04_03435.
  (R)-Lipoate <=> Lipoyl-AMP. ATP + (R)-Lipoate <=> Diphosphate + Lipoyl-AMP (R07770, EC 6.3.1.20). Catalysed by lipoate---protein ligase: LLS04_05560.
  N-Acetyl-D-galactosamine <=> N-Acetyl-D-galactosamine 6-phosphate. N-Acetyl-D-galactosamine + Protein N(pi)-phospho-L-histidine <=> N-Acetyl-D-galactosamine 6-phosphate + Protein histidine (R08366, EC 2.7.1.-). Catalysed by N-acetylgalactosamine PTS system EIIA component: agaF (LLS04_00930), agaF (LLS04_04770).
  D-Galactosamine <=> D-Galactosamine 6-phosphate. D-Galactosamine + Protein N(pi)-phospho-L-histidine <=> D-Galactosamine 6-phosphate + Protein histidine (R08367, EC 2.7.1.-). Catalysed by N-acetylgalactosamine PTS system EIIA component: agaF.
  (R)-Lipoate <=> Enzyme N6-(lipoyl)lysine. ATP + (R)-Lipoate + [Lipoyl-carrier protein]-L-lysine <=> Protein N6-(lipoyl)lysine + AMP + Diphosphate (R11143, EC 6.3.1.20). Catalysed by lipoate---protein ligase: LLS04_05560.
  (R)-Lipoate <=> Lipoylprotein. ATP + (R)-Lipoate + Glycine cleavage system H <=> Lipoylprotein + AMP + Diphosphate (R12433, EC 6.3.1.20). Catalysed by lipoate---protein ligase: LLS04_05560.
  Dihydrolipoate <=> Dihydrolipoyl-AMP. ATP + Dihydrolipoate <=> Dihydrolipoyl-AMP + Diphosphate (R12434). Catalysed by lipoate---protein ligase: LLS04_05560.

## Other genes on the map
  LLS04_05195: ATP synthase F0 subunit B [K02109]
  atpE (LLS04_05190): F-type H+-transporting ATPase subunit c [K02110]
  atpA (LLS04_05205): F-type H+/Na+-transporting ATPase subunit alpha [K02111; EC 7.1.2.2, 7.2.2.1]
  atpD (LLS04_05215): F-type H+/Na+-transporting ATPase subunit beta [K02112; EC 7.1.2.2, 7.2.2.1]
  atpH (LLS04_05200): F-type H+-transporting ATPase subunit delta [K02113]
  atpC (LLS04_05220): F-type H+-transporting ATPase subunit epsilon [K02114]
  LLS04_05210: FoF1 ATP synthase subunit gamma [K02115]
  LLS04_08430: V-type ATP synthase subunit D [K02120]

## Modules complete in this genome
  Cysteine biosynthesis, serine => cysteine (M00021)
  Glycolysis, core module involving three-carbon compounds (M00002)
  Glycolysis (Embden-Meyerhof pathway), glucose => pyruvate (M00001)
  Proline biosynthesis, glutamate => proline (M00015)
  Coenzyme A biosynthesis, pantothenate => CoA (M00120)
  F-type ATPase, prokaryotes and chloroplasts (M00157)
  Phosphate acetyltransferase-acetate kinase pathway, acetyl-CoA => acetate (M00579)
  UDP-GlcNAc biosynthesis, prokaryotes, Fru-6P => UDP-GlcNAc (M00909)
  UDP-MurNAc biosynthesis, Fru-6P => UDP-MurNAc (M00995)
